Pathway: Quorum sensing - Escherichia coli O111:H- 11128 (EHEC)
KEGG pathway eoi02024
Organism: Escherichia coli O111:H- 11128 (EHEC) (Prokaryotes > Bacteria > Enterobacteria > Escherichia)
The steps and any description are KEGG's general ones. This genome's genes are matched to them by orthology.
Class: Cellular Processes > Cellular community - prokaryotes

## Interactions and regulation (reference wiring, genes placed by orthology)
qseC activates qseB, kdpE and yfhA by phosphorylation.
yfhA indirectly activates ECO111_2429 [stxB]/ECO111_3362 [stxB] and ECO111_1081 [tccP].
kdpE induces expression of ler.
ler indirectly activates yfhA and ECO111_3361 [stxA]/ECO111_2430 [stxA].
qseB induces expression of flhD and flhC.
yfhK activates yfhA by phosphorylation.
luxS is linked to R-THMF (relation type not given).
R-THMF is linked to lsrR (relation type not given).
lsrR represses expression of lsrC, lsrD, lsrF, lsrG and lsrR.
sdiA induces expression of gadB/gadA and gadC.
crp induces expression of zur.

## Genes
luxS (ECO111_3410): S-ribosylhomocysteinase LuxS [K07173; EC 4.4.1.21]
hfq (ECO111_5042): HF-I host factor [K03666]
trpE (ECO111_1644): component I of anthranilate synthase [K01657; EC 4.1.3.27]
aroH (ECO111_2174): 3-deoxy-D-arabino-heptulosonate-7-phosphate synthase, tryptophan repressible [K01626; EC 2.5.1.54]
aroG (ECO111_0764): 3-deoxy-D-arabino-heptulosonate-7-phosphate synthase, phenylalanine repressible [K01626; EC 2.5.1.54]
aroF (ECO111_3322): 3-deoxy-D-arabino-heptulosonate-7-phosphate synthase, tyrosine-repressible [K01626; EC 2.5.1.54]
qseC (ECO111_3849): sensory histidine kinase QseC in two-component regulatory system with QseB [K07645; EC 2.7.13.3]
qseB (ECO111_3848): DNA-binding response regulator QseB in two-component regulatory system with QseC [K07666]
yfhK (ECO111_3282): predicted sensory kinase in two-component system [K07711; EC 2.7.13.3]
yfhA (ECO111_3280): predicted DNA-binding response regulator in two-component system [K07715]
flhD (ECO111_2478): DNA-binding transcriptional dual regulator with FlhC [K02403]
flhC (ECO111_2477): DNA-binding transcriptional dual regulator FlhC with FlhD [K02402]
ECO111_3361: Shiga toxin 1 subunit A [K11006]
ECO111_2430: Shiga toxin 2 subunit A [K11006]
ECO111_2429: Shiga toxin 2 subunit B [K11007]
ECO111_3362: Shiga toxin 1 subunit B [K11007]
ECO111_1081: T3SS secreted effector TccP2 [K12789]
kdpE (ECO111_0712): DNA-binding response regulator KdpE in two-component regulatory system with KdpD [K07667]
ler (ECO111_3772): transcription regulator Ler [K20552]
sdiA (ECO111_2496): DNA-binding transcriptional activator SdiA [K07782]
gadB (ECO111_1883): glutamate decarboxylase B, PLP-dependent [K01580; EC 4.1.1.15]
gadA (ECO111_4331): glutamate decarboxylase A, PLP-dependent [K01580; EC 4.1.1.15]
gadC (ECO111_1882): predicted glutamate:gamma-aminobutyric acid antiporter GadC [K20265]
lsrC (ECO111_1910): AI2 transporter protein LsrC, membrane component of ABC superfamily [K10556]
lsrD (ECO111_1911): AI2 transporter protein LsrD, membrane component of ABC superfamily [K10557]
lsrR (ECO111_1907): predicted DNA-binding transcriptional regulator [K11531]
lsrF (ECO111_1913): predicted aldolase [K08321; EC 2.3.1.245]
lsrG (ECO111_1914): autoinducer-2 (AI-2) modifying protein LsrG [K11530; EC 5.3.1.32]
ydcS (ECO111_1829): predicted spermidine/putrescine transporter subunit [K02055]
ydcV (ECO111_1832): predicted spermidine/putrescine transporter subunit [K02053]
ydcU (ECO111_1831): predicted spermidine/putrescine transporter subunit [K02054]
ydcT (ECO111_1830): predicted spermidine/putrescine transporter subunit [K02052]
livK (ECO111_4266): high-affinity leucine-specific transport system, periplasmic binding protein [K01999]
livJ (ECO111_4268): leucine/isoleucine/valine transporter subunit LivJ, periplasmic-binding component [K01999]
livH (ECO111_4265): high-affinity branched-chain amino acid transport system, membrane component [K01997]
livM (ECO111_4264): high-affinity branched-chain amino acid transport, membrane component [K01998]
livG (ECO111_4263): ATP-binding component of high-affinity branched-chain amino acid transport system [K01995]
livF (ECO111_4262): ATP-binding component of leucine transport [K01996]
rcsA (ECO111_2533): DNA-binding transcriptional activator RcsA, co-regulator with RcsB [K07781]
fadD (ECO111_2311): acyl-CoA synthetase FadD [K01897; EC 6.2.1.3]
crp (ECO111_4167): DNA-binding transcriptional dual regulator Crp [K10914]
zur (ECO111_4869): DNA-binding transcriptional repressor Zur, Zn(II)-binding [K09823]
ribA (ECO111_1658): GTP cyclohydrolase II [K01497; EC 3.5.4.25]
ribD (ECO111_0444): fused diaminohydroxyphosphoribosylaminopyrimidin e deaminase and 5-amino-6-(5-phosphoribosylamino) uracil reductase [K11752; EC 3.5.4.26, 1.1.1.193]
ydcZ (ECO111_1838): predicted inner membrane protein [K09936]
mppA (ECO111_1716): murein tripeptide (L-ala-gamma-D-glutamyl-meso-DAP) transporter subunit [K15580]
oppA (ECO111_1570): oligopeptide transporter subunit OppA [K15580]
oppB (ECO111_1571): oligopeptide transporter subunit OppB [K15581]
oppC (ECO111_1572): oligopeptide transporter subunit OppC [K15582]
oppD (ECO111_1573): oligopeptide transporter subunit OppD [K15583]
oppF (ECO111_1574): oligopeptide transporter subunit OppF [K10823]
ddpA (ECO111_1877): D-ala-D-ala transporter subunit DdpA [K02035]
ddpB (ECO111_1876): D-ala-D-ala transporter subunit DdpB [K02033]
ddpC (ECO111_1875): D-ala-D-ala transporter subunit DdpC [K02034]
ddpD (ECO111_1874): D-ala-D-ala transporter subunit DdpD [K02031]
ddpF (ECO111_1873): D-ala-D-ala transporter subunit DdpF [K02032]
yidC (ECO111_4532): cytoplasmic insertase into membrane protein, Sec system [K03217]
secE (ECO111_4797): preprotein translocase membrane subunit SecE [K03073]
secG (ECO111_4000): preprotein translocase membrane subunit [K03075]
secY (ECO111_4121): preprotein translocase membrane subunit SecY [K03076]
yajC (ECO111_0437): SecYEG protein translocase auxillary subunit [K03210]
secA (ECO111_0101): preprotein translocase subunit SecA [K03070; EC 7.4.2.8]
ftsY (ECO111_4272): fused Signal Recognition Particle (SRP) receptor: membrane binding protein/conserved protein FtsY [K03110]
secB (ECO111_4434): protein export chaperone SecB [K03071]
ffh (ECO111_3331): signal recognition particle ffs [K03106; EC 3.6.5.4]
